Cardiolipin Biosynthesis CL(i-13:0/a-13:0/i-15:0/i-15:0)[rac] (SMP0542535)

Organism: Bos taurus
Category: Metabolite Pathway / Metabolic
Propagated by homology from SMP0357653

Reactions among these elements
1. Dihydroxyacetone phosphate + NADH => Glycerol 3-phosphate + NAD; catalysed by Glycerol-3-phosphate dehydrogenase [NAD(+)], cytoplasmic (GPD1)
2. Isotridecanoyl-CoA + Glycerol 3-phosphate => Coenzyme A + LysoPA(i-13:0/0:0); catalysed by Glycerol-3-phosphate acyltransferase
3. LysoPA(i-13:0/0:0) + Anteisotridecanoyl-CoA => PA(i-13:0/a-13:0) + Coenzyme A; catalysed by 1-Acyl-sn-glycerol-3-phosphate acyltransferase epsilon
4. Cytidine triphosphate + PA(i-13:0/a-13:0) => Pyrophosphate + CDP-DG(i-13:0/a-13:0); catalysed by Phosphatidate cytidylyltransferase 2
5. CDP-DG(i-13:0/a-13:0) + Glycerol 3-phosphate => PGP(i-13:0/a-13:0) + Cytidine monophosphate; catalysed by CDP-diacylglycerol--glycerol-3-phosphate 3-phosphatidyltransferase, mitochondrial

Proteins
Glycerol-3-phosphate dehydrogenase [NAD(+)], cytoplasmic (GPD1, Q5EA88); Glycerol-3-phosphate dehydrogenase [NAD(+)], cytoplasmic (GPD1, Q2HJE6); Phosphatidate cytidylyltransferase 2 (CDS2, A0JNC1); CDP-diacylglycerol--glycerol-3-phosphate 3-phosphatidyltransferase, mitochondrial (PGS1, Q2KJ28); Glycerol-3-phosphate acyltransferase; 1-Acyl-sn-glycerol-3-phosphate acyltransferase epsilon; Phosphatidylglycerophosphatase and protein-tyrosine phosphatase 1; Cardiolipin synthase

Genes in the diagram
GPAM, AGPAT4, PTPMT1, CRLS1

Metabolites
Anteisotridecanoyl-CoA; CDP-DG(i-13:0/a-13:0); CDP-DG(i-15:0/i-15:0); Coenzyme A; Cytidine monophosphate; Cytidine triphosphate; Dihydroxyacetone phosphate; Glycerol 3-phosphate; Hydrogen Ion; Isotridecanoyl-CoA; LysoPA(i-13:0/0:0); NAD; NADH; PA(i-13:0/a-13:0); PG(16:0/16:0); PGP(i-13:0/a-13:0); Phosphate; Pyrophosphate; Water

Summary
Cardiolipin (CL) is an important component of the inner mitochondrial membrane where it constitutes about 20% of the total lipid composition. It is essential for the optimal function of numerous enzymes that are involved in mitochondrial energy metabolism (Wikipedia). Cardiolipin biosynthesis occurs mainly in the mitochondria, but there also exists an alternative synthesis route for CDP-diacylglycerol that takes place in the endoplasmic reticulum. This second route may supplement this pathway. All membrane-localized enzymes are coloured dark green in the image. First, dihydroxyacetone phosphate (or glycerone phosphate) from glycolysis is used by the cytosolic enzyme glycerol-3-phosphate dehydrogenase [NAD(+)] to synthesize sn-glycerol 3-phosphate. Second, the mitochondrial outer membrane enzyme glycerol-3-phosphate acyltransferase esterifies an acyl-group to the sn-1 position of sn-glycerol 3-phosphate to form 1-acyl-sn-glycerol 3-phosphate (lysophosphatidic acid or LPA). Third, the enzyme 1-acyl-sn-glycerol-3-phosphate acyltransferase converts LPA into phosphatidic acid (PA or 1,2-diacyl-sn-glycerol 3-phosphate) by esterifying an acyl-group to the sn-2 position of the glycerol backbone. PA is then transferred to the inner mitochondrial membrane to continue cardiolipin synthesis. Fourth, magnesium-dependent phosphatidate cytidylyltransferase catalyzes the conversion of PA into CDP-diacylglycerol. Fifth, CDP-diacylglycerol--glycerol-3-phosphate 3-phosphatidyltransferase synthesizes phosphatidylglycerophosphate (PGP). Sixth, phosphatidylglycerophosphatase and protein-tyrosine phosphatase dephosphorylates PGP to form phosphatidylglycerol (PG). Last, cardiolipin synthase catalyzes the synthesis of cardiolipin by transferring a phosphatidyl group from a second CDP-diacylglycerol to PG. It requires a divalent metal cation cofactor.

References
PMID 16305752, PMID 16276094, PMID 19393038